Folate Metabolism in Bifidobacterium longum
Subsystem of Bifidobacterium longum longum JDM301 (cgj-tang/MAMBO_MCMC_run), a genome-scale metabolic model of Bifidobacterium longum. It holds 13 reactions and 10 genes.
The model file names no subsystems; reactions are grouped by the subsystem or pathway that their identifiers have in BiGG, VMH, KEGG or MetaCyc, so a group may be only a fragment of its pathway.

1. alkaline phosphatase (Dihydroneopterin), EC 3.1.3.1
   7,8-dihydroneopterin 3'-triphosphate(4-) + 3 H2O => Dihydroneopterin + 2 H+ + 3 phosphate  (cytosol)
   Genes: 759350.9.peg.128 [g8]

2. dihydroneopterin aldolase, EC 4.1.2.25
   Dihydroneopterin => 6-hydroxymethyl dihydropterin + glycolaldehyde  (cytosol)
   Genes: 759350.9.peg.1611 [g107]

3. dihydrofolate reductase, EC 1.5.1.3
   7,8-Dihydrofolate + NADP+ <=> Folate + NADPH  (cytosol)
   Genes: 759350.9.peg.1711 [g153]

4. dihydropteroate synthase, EC 2.5.1.15
   2-Amino-4-hydroxy-6-hydroxymethyl-7,8-dihydropteridine diphosphate + 4-Aminobenzoate => Dihydropteroate + Diphosphate  (cytosol)
   Genes: 759350.9.peg.1682 [g162]

5. folylpolyglutamate synthetase, EC 6.3.2.17
   ATP + 4 L-glutamate(1-) + 5,6,7,8-Tetrahydrofolate => pentaglutamyl folate (THF) + ADP + 3 H2O + H+ + phosphate  (cytosol)
   Genes: 759350.9.peg.1244 [g189]

6. TetrahydrofolateL-glutamate gamma-ligase (ADP-forming), EC 6.3.2.17
   ATP + L-glutamate(1-) + 5,6,7,8-Tetrahydrofolate => ADP + H+ + phosphate + Tetrahydrofolyl-[Glu](2)  (cytosol)
   Genes: 759350.9.peg.1304 [g154] and 759350.9.peg.1304 [g154]

7. 5-formethyltetrahydrofolate cyclo-ligase, EC 6.3.3.2
   5-formyltetrahydrofolate(2-) + ATP => ADP + 5,10-Methenyltetrahydrofolate + phosphate  (cytosol)
   Genes: 759350.9.peg.1833 [g193]

8. methenyltetrahydrofolate cyclohydrolase, EC 3.5.4.9
   H2O + 5,10-Methenyltetrahydrofolate <=> 10-Formyltetrahydrofolate + H+  (cytosol)
   Genes: (759350.9.peg.740 [g299] and 759350.9.peg.740 [g299]) or 759350.9.peg.170 [g194]

9. folylpolyglutamate synthetase (10fthf), EC 6.3.2.17
   10-Formyltetrahydrofolate + ATP + 4 L-glutamate(1-) => 10-formyltetrahydrofolate-[Glu](5) + ADP + 3 H2O + H+ + phosphate  (cytosol)
   Genes: 759350.9.peg.1304 [g154] and 759350.9.peg.1304 [g154]

10. methylenetetrahydrofolate dehydrogenase (NADP), EC 1.5.1.5
   5,10-Methylenetetrahydrofolate + NADP+ <=> 5,10-Methenyltetrahydrofolate + NADPH  (cytosol)
   Genes: 759350.9.peg.740 [g299] and 759350.9.peg.740 [g299]

11. Formate-tetrahydrofolate ligase, EC 6.3.2.17
   ATP + Formate + 5,6,7,8-Tetrahydrofolate => 10-Formyltetrahydrofolate + ADP + phosphate  (cytosol)
   Genes: 759350.9.peg.170 [g194]

12. methylenetetrahydrofolate reductase NADPH2, EC 1.5.1.20
   5-Methyltetrahydrofolate + NADP+ <=> 2 H+ + 5,10-Methylenetetrahydrofolate + NADPH  (cytosol)
   Genes: 759350.9.peg.975 [g295]

13. 5-methyltetrahydrofolate:NAD+ oxidoreductase One carbon pool by folate / Methane metabolism EC:1.5.1.20
   5-Methyltetrahydrofolate + NAD+ <=> 2 H+ + 5,10-Methylenetetrahydrofolate + NADH  (cytosol)
   Genes: 759350.9.peg.975 [g295]

Genes: 759350.9.peg.128, 759350.9.peg.1711, 759350.9.peg.1611, 759350.9.peg.1682, 759350.9.peg.1244, 759350.9.peg.1304, 759350.9.peg.1833, 759350.9.peg.170, 759350.9.peg.975, 759350.9.peg.740